Lactobacillus plantarum strain K36 (Tjmoutinho/Lactobacillus): Methane metabolism
Organism: Lactiplantibacillus plantarum
3 reactions and 5 genes.
The model file names no subsystems; reactions are grouped by the subsystem or pathway that their identifiers have in BiGG, VMH, KEGG or MetaCyc, so a group may be only a fragment of its pathway.

1. ATP:D-fructose-6-phosphate 1-phosphotransferase, EC 2.7.1.11
   ATP + D-fructose-6-phosphate ⇌ ADP + H+ + D-fructose-1,6-bisphosphate  (cytosol)
   Genes: 1590_._350_._peg_._2531 or (1590_._350_._peg_._560 or 1590_._350_._peg_._973)

2. D-Fructose-1,6-bisphosphate 1-phosphohydrolase, EC 3.1.3.11
   H2O + D-fructose-1,6-bisphosphate → Phosphate + D-fructose-6-phosphate  (cytosol)
   Genes: 1590_._350_._peg_._2285

3. D-fructose-1,6-bisphosphate D-glyceraldehyde-3-phosphate-lyase (glycerone-phosphate-forming), EC 4.1.2.13
   D-fructose-1,6-bisphosphate ⇌ Glycerone-phosphate + Glyceraldehyde3-phosphate  (cytosol)
   Genes: 1590_._350_._peg_._359

Genes: 1590_._350_._peg_._2531, 1590_._350_._peg_._560, 1590_._350_._peg_._973, 1590_._350_._peg_._2285, 1590_._350_._peg_._359